Ether lipid metabolism - Achromobacter sp. HNDS-1
KEGG pathway achh00565
Organism: Achromobacter sp. HNDS-1 (Prokaryotes > Bacteria > Betaproteobacteria > Achromobacter)
Derived from the reference map by orthology, which does not show that the pathway is active here.
Only part of this genome's gene assignments is listed here.
Class: Metabolism > Lipid metabolism

[Reactions]
* O-1-Alk-1-enyl-2-acyl-sn-glycero-3-phosphoethanolamine => 1-Alkenyl-2-acylglycerol. O-1-Alk-1-enyl-2-acyl-sn-glycero-3-phosphoethanolamine + H2O <=> 1-Alkenyl-2-acylglycerol + Ethanolamine phosphate (R07381, EC 3.1.4.3). Catalysed by phospholipase C: ABFG95_23595, ABFG95_26155.
